Respiration in Lactobacillus rhamnosus Lc 705
Subsystem of AGORA2 Lactobacillus rhamnosus Lc 705, a genome-scale metabolic model of Lactobacillus rhamnosus Lc 705, version 2.01. It holds 14 reactions and 22 genes.
Reactions are grouped by the subsystem they have in other AGORA2 strains.

- ADP [cytoplasm] + 4 proton [extracellular] + hydrogenphosphate [cytoplasm] -> ATP [cytoplasm] + Water [cytoplasm] + 3 proton [cytoplasm]. ATP synthase (four protons for one ATP) (EC 3.6.3.14), encoded by LC705_RS05785 and LC705_RS05770 and LC705_RS05765 and unknown genes and LC705_RS05760 and unknown gene and LC705_RS05780 and unknown gene. MetaNetX MNXR81785.
- 2 proton [cytoplasm] + 0.5 O2 [cytoplasm] + Ubiquinol-8 [cytoplasm] -> Water [cytoplasm] + 2 proton [extracellular] + Ubiquinone-8 [cytoplasm]. cytochrome oxidase bd (ubiquinol-8: 2 protons) (EC 1.10.3.14), encoded by 568704.3.14_17.peg or 568704.3.15_19.peg or 568704.3.2041_19.peg or 568704.3.2042_17.peg. MetaNetX MNXR55178.
- 2 Fe2+ + proton + Nicotinamide adenine dinucleotide <-> 2 Fe3+ + Nicotinamide adenine dinucleotide - reduced in the cytoplasm. Fe2 NAD oxidoreductase, encoded by LC705_RS00380. MetaNetX MNXR7459.
- proton + Nicotinamide adenine dinucleotide - reduced + Riboflavin -> Nicotinamide adenine dinucleotide + Reduced riboflavin in the cytoplasm. flavin reductase (NAD) (EC 1.5.1.36, 1.5.1.41), encoded by LC705_RS07990. MetaNetX MNXR82867.
- Reduced ferredoxin + Nicotinamide adenine dinucleotide phosphate <-> Oxidized ferredoxin + proton + Nicotinamide adenine dinucleotide phosphate - reduced in the cytoplasm. ferredoxin oxidoreductase (EC 1.18.1.2), encoded by EL173_RS04055. MetaNetX MNXR2293.
- Hydrogen [cytoplasm] + 2 proton [cytoplasm] + Ubiquinone-8 [cytoplasm] -> 2 proton [extracellular] + Ubiquinol-8 [cytoplasm]. hydrogenase (ubiquinone-8: 2 protons) (EC 1.12.99.6), encoded by (LC705_RS00090 or EL173_RS11275 or WP_012807318.1 or LC705_RS10435) and unknown genes. MetaNetX MNXR69266.
- proton + Nicotinamide adenine dinucleotide - reduced + Ubiquinone-8 -> Nicotinamide adenine dinucleotide + Ubiquinol-8 in the cytoplasm. NADH dehydrogenase (ubiquinone-8 ) (EC 1.6.5.3), encoded by WP_015764737.1 or EL173_RS11795 or LC705_RS12095. MetaNetX MNXR83430.
- 4.5 proton [cytoplasm] + Nicotinamide adenine dinucleotide - reduced [cytoplasm] + Ubiquinone-8 [cytoplasm] -> 3.5 proton [extracellular] + Nicotinamide adenine dinucleotide [cytoplasm] + Ubiquinol-8 [cytoplasm]. NADH dehydrogenase (ubiquinone-8 & 3.5 protons) (EC 1.6.5.3), encoded by EL173_RS01070 or WP_015764647.1. MetaNetX MNXR83431.
- 2-Demethylmenaquinone 8 [cytoplasm] + 3.8 proton [cytoplasm] + Nicotinamide adenine dinucleotide - reduced [cytoplasm] -> 2-Demethylmenaquinol 8 [cytoplasm] + 2.8 proton [extracellular] + Nicotinamide adenine dinucleotide [cytoplasm]. NADH dehydrogenase (demethylmenaquinone-8 & 2.8 protons) (EC 1.6.5.3), encoded by WP_015764647.1 or EL173_RS01070. MetaNetX MNXR69517.
- 2-Demethylmenaquinone 8 + proton + Nicotinamide adenine dinucleotide - reduced -> 2-Demethylmenaquinol 8 + Nicotinamide adenine dinucleotide in the cytoplasm. NADH dehydrogenase (demethylmenaquinone-8 & 0 protons) (EC 1.6.5.3), encoded by LC705_RS12095 or WP_015764737.1 or EL173_RS11795. MetaNetX MNXR26765.
- Glycerol 3-phosphate + Chinone <-> Dihydroxyacetone phosphate + Hydroquinone in the cytoplasm. sn-glycerol 3-phosphate:quinone oxidoreductase, encoded by EL173_RS04975.
- 2 proton [cytoplasm] + Menaquinol 8 [cytoplasm] + 0.5 O2 [cytoplasm] -> Water [cytoplasm] + 2 proton [extracellular] + Menaquinone 8 [cytoplasm]. cytochrome oxidase bd (menaquinol-8: 2 protons) (EC 1.10.3.12), encoded by 568704.3.14_17.peg or 568704.3.15_19.peg or 568704.3.2041_19.peg or 568704.3.2042_17.peg. MetaNetX MNXR68616.
- proton + Menaquinone 8 + Nicotinamide adenine dinucleotide - reduced -> Menaquinol 8 + Nicotinamide adenine dinucleotide in the cytoplasm. NADH dehydrogenase (menaquinone-8 & 0 protons) (EC 1.6.5.3), encoded by LC705_RS12095 or WP_015764737.1 or EL173_RS11795. MetaNetX MNXR83428.
- 3 proton [cytoplasm] + Menaquinone 8 [cytoplasm] + Nicotinamide adenine dinucleotide - reduced [cytoplasm] -> 2 proton [extracellular] + Menaquinol 8 [cytoplasm] + Nicotinamide adenine dinucleotide [cytoplasm]. NADH dehydrogenase (menaquinone-8 & 2 protons) (EC 1.6.5.3), encoded by EL173_RS01070 or WP_015764647.1. MetaNetX MNXR69516.

Genes: LC705_RS05785, LC705_RS05770, LC705_RS05765, LC705_RS05760, LC705_RS05780, 568704.3.14_17.peg, 568704.3.15_19.peg, 568704.3.2041_19.peg, 568704.3.2042_17.peg, LC705_RS00380, LC705_RS07990, EL173_RS04055, LC705_RS00090, EL173_RS11275, WP_012807318.1, LC705_RS10435, LC705_RS12095, WP_015764737.1, EL173_RS11795, EL173_RS01070, WP_015764647.1, EL173_RS04975